A KEGG organism pathway
Organism: Sphingobium sp. YBL2 (Prokaryotes > Bacteria > Alphaproteobacteria > Sphingobium)
Genes are placed on KEGG's reference pathway by orthology. The organism may not use every step.
Only part of this genome's gene assignments is listed here.

## Reaction sequence 1
1) D-Fructose 6-phosphate => D-Glucosamine 6-phosphate. L-Glutamine + D-Fructose 6-phosphate <=> L-Glutamate + D-Glucosamine 6-phosphate (R00768, EC 2.6.1.16). Catalysed by glutamine---fructose-6-phosphate transaminase (isomerizing): TZ53_14905, TZ53_24425.
2) D-Glucosamine 6-phosphate <=> alpha-D-Glucosamine 1-phosphate. alpha-D-Glucosamine 1-phosphate <=> D-Glucosamine 6-phosphate (R02060, EC 5.4.2.10). Catalysed by phosphoglucosamine mutase: TZ53_13825, TZ53_24285.
3) alpha-D-Glucosamine 1-phosphate => N-Acetyl-alpha-D-glucosamine 1-phosphate. Acetyl-CoA + alpha-D-Glucosamine 1-phosphate <=> CoA + N-Acetyl-alpha-D-glucosamine 1-phosphate (R05332, EC 2.3.1.157). Catalysed by bifunctional UDP-N-acetylglucosamine pyrophosphorylase / glucosamine-1-phosphate N-acetyltransferase: glmU (TZ53_14895), glmU (TZ53_24490).
4) N-Acetyl-alpha-D-glucosamine 1-phosphate => UDP-N-acetyl-alpha-D-glucosamine. UTP + N-Acetyl-alpha-D-glucosamine 1-phosphate <=> Diphosphate + UDP-N-acetyl-alpha-D-glucosamine (R00416, EC 2.7.7.23). Catalysed by bifunctional UDP-N-acetylglucosamine pyrophosphorylase / glucosamine-1-phosphate N-acetyltransferase: glmU.
5) UDP-N-acetyl-alpha-D-glucosamine => UDP-N-acetyl-3-(1-carboxyvinyl)-D-glucosamine. Phosphoenolpyruvate + UDP-N-acetyl-alpha-D-glucosamine <=> UDP-N-acetyl-3-(1-carboxyvinyl)-D-glucosamine + Orthophosphate (R00660, EC 2.5.1.7). Catalysed by UDP-N-acetylglucosamine 1-carboxyvinyltransferase: TZ53_13025.
6) UDP-N-acetyl-3-(1-carboxyvinyl)-D-glucosamine => UDP-N-acetylmuramate. UDP-N-acetylmuramate + NAD+ <=> UDP-N-acetyl-3-(1-carboxyvinyl)-D-glucosamine + NADH + H+ (R03191, EC 1.3.1.98). Catalysed by UDP-N-acetylmuramate dehydrogenase: TZ53_00910. Alternatively: UDP-N-acetylmuramate + NADP+ <=> UDP-N-acetyl-3-(1-carboxyvinyl)-D-glucosamine + NADPH + H+ (R03192, EC 1.3.1.98). Catalysed by UDP-N-acetylmuramate dehydrogenase: TZ53_00910.

## Reaction sequence 2
1) alpha-D-Glucose => alpha-D-Glucose 6-phosphate. ATP + alpha-D-Glucose <=> ADP + alpha-D-Glucose 6-phosphate (R01786, EC 2.7.1.2). Catalysed by glucokinase: TZ53_20015.
2) alpha-D-Glucose 6-phosphate <=> D-Glucose 1-phosphate. D-Glucose 1-phosphate <=> alpha-D-Glucose 6-phosphate (R00959, EC 5.4.2.2). Catalysed by phosphoglucomutase: TZ53_19435.
3) D-Glucose 1-phosphate <=> UDP-glucose. UTP + D-Glucose 1-phosphate <=> Diphosphate + UDP-glucose (R00289, EC 2.7.7.9). Catalysed by UTP--glucose-1-phosphate uridylyltransferase: TZ53_10770.

## Reaction sequence 3
1) D-Fructose 6-phosphate <=> D-Mannose 6-phosphate. D-Mannose 6-phosphate <=> D-Fructose 6-phosphate (R00772, EC 5.3.1.8). Catalysed by mannose-6-phosphate isomerase: TZ53_02330; mannose-1-phosphate guanylyltransferase / mannose-6-phosphate isomerase: cpsB (TZ53_02650).
2) D-Mannose 6-phosphate <=> D-Mannose 1-phosphate (R01818, EC 5.4.2.8). Catalysed by phosphomannomutase: TZ53_02250, TZ53_04485.
3) D-Mannose 1-phosphate <=> GDP-mannose. GTP + D-Mannose 1-phosphate <=> Diphosphate + GDP-mannose (R00885, EC 2.7.7.13). Catalysed by mannose-1-phosphate guanylyltransferase: TZ53_02255; mannose-1-phosphate guanylyltransferase / mannose-6-phosphate isomerase: cpsB.

## Reaction sequence 4
1) UDP-glucose => UDP-glucuronate. UDP-glucose + H2O + 2 NAD+ <=> UDP-glucuronate + 2 NADH + 2 H+ (R00286, EC 1.1.1.22). Catalysed by UDPglucose 6-dehydrogenase: TZ53_16400, TZ53_19600.
2) UDP-glucuronate <=> UDP-D-galacturonate (R01385, EC 5.1.3.6). Catalysed by UDP-glucuronate 4-epimerase: TZ53_11675.

## Reaction sequence 5
1) UDP-glucose <=> UDP-alpha-D-galactose (R00291, EC 5.1.3.2). Catalysed by UDP-glucose 4-epimerase: TZ53_03795, TZ53_19975.
2) UDP-alpha-D-galactose <=> UDP-alpha-D-galactofuranose (R00505, EC 5.4.99.9). Catalysed by UDP-galactopyranose mutase: TZ53_08220.

## Reaction sequence 6 (genes listed for only part of it)
1) 1,6-Anhydro-N-acetyl-beta-muramate => N-Acetylmuramic acid 6-phosphate. ATP + 1,6-Anhydro-N-acetyl-beta-muramate + H2O <=> ADP + N-Acetylmuramic acid 6-phosphate (R12755, EC 2.7.1.170). Catalysed by anhydro-N-acetylmuramic acid kinase: TZ53_16685.
2) N-Acetylmuramic acid 6-phosphate => N-Acetylmuramate. Reaction R11785.
3) N-Acetylmuramate => N-Acetylmuramic acid alpha-1-phosphate. N-Acetylmuramate + ATP <=> N-Acetylmuramic acid alpha-1-phosphate + ADP (R11024, EC 2.7.1.221). Catalysed by N-acetylmuramate 1-kinase: TZ53_18715.
4) N-Acetylmuramic acid alpha-1-phosphate => UDP-N-acetylmuramate. N-Acetylmuramic acid alpha-1-phosphate + UTP <=> UDP-N-acetylmuramate + Diphosphate (R11025, EC 2.7.7.99). Catalysed by N-acetyl-alpha-D-muramate 1-phosphate uridylyltransferase: TZ53_18720.

## Further reactions
UDP-glucuronate => UDP-D-xylose. UDP-glucuronate <=> UDP-D-xylose + CO2 (R01384, EC 4.1.1.35). Catalysed by UDP-glucuronate decarboxylase: TZ53_21550.
UDP-N-acetyl-alpha-D-glucosamine <=> UDP-N-acetyl-D-mannosamine (R00420, EC 5.1.3.14). Catalysed by UDP-N-acetylglucosamine 2-epimerase (non-hydrolysing): TZ53_16405.
N-Acetyl-D-glucosamine => N-Acetyl-alpha-D-glucosamine 1-phosphate. N-Acetyl-D-glucosamine + ATP <=> N-Acetyl-alpha-D-glucosamine 1-phosphate + ADP (R08968, EC 2.7.1.162, 2.7.1.-). Catalysed by N-acetylmuramate 1-kinase: TZ53_18715.
Chitobiose => N-Acetyl-D-glucosamine. Chitobiose + H2O <=> 2 N-Acetyl-D-glucosamine (R00022, EC 3.2.1.52). Catalysed by beta-N-acetylhexosaminidase: TZ53_01025.
alpha-D-Glucose 6-phosphate <=> beta-D-Fructose 6-phosphate (R02740, EC 5.3.1.9). Catalysed by glucose-6-phosphate isomerase: TZ53_19060.
alpha-D-Glucose 6-phosphate <=> D-Fructose 6-phosphate (R13199, EC 5.3.1.9). Catalysed by glucose-6-phosphate isomerase: TZ53_19060.
D-Glucose 1-phosphate <=> ADP-glucose. ATP + D-Glucose 1-phosphate <=> Diphosphate + ADP-glucose (R00948, EC 2.7.7.27). Catalysed by glucose-1-phosphate adenylyltransferase: TZ53_17000.
D-Glucose 1-phosphate <=> CDP-glucose. CTP + D-Glucose 1-phosphate <=> Diphosphate + CDP-glucose (R00956, EC 2.7.7.33). Catalysed by glucose-1-phosphate cytidylyltransferase: TZ53_01975.
1,4-beta-D-Xylan => D-Xylose. D-Xylose + 1,4-beta-D-Xylan <=> 1,4-beta-D-Xylan + H2O (R01433, EC 3.2.1.37). Catalysed by xylan 1,4-beta-xylosidase: TZ53_09705, TZ53_09725.
UDP-L-arabinose <=> UDP-L-arabinofuranose (R09009, EC 5.4.99.9). Catalysed by UDP-galactopyranose mutase: TZ53_08220.
Arabinan => L-Arabinose. Arabinan + H2O <=> Arabinan + L-Arabinose (R01762, EC 3.2.1.55). Catalysed by alpha-L-arabinofuranosidase: TZ53_00005, TZ53_09645, TZ53_12890; arabinoxylan arabinofuranohydrolase: TZ53_12880.
D-Mannose => D-Mannose 6-phosphate. Protein N(pi)-phospho-L-histidine + D-Mannose <=> Protein histidine + D-Mannose 6-phosphate (R02630, EC 2.7.1.191). Catalysed by mannose PTS system EIIA component: TZ53_21935.
D-Fructose => D-Fructose 6-phosphate. ATP + D-Fructose <=> ADP + D-Fructose 6-phosphate (R00760, EC 2.7.1.4). Catalysed by fructokinase: TZ53_02320.

The pathway described above: Amino sugar and nucleotide sugar metabolism - Sphingobium sp. YBL2
KEGG pathway syb00520
Class: Metabolism > Glycan biosynthesis and metabolism

## Modules complete in this genome
UDP-Glc biosynthesis, Glc => UDP-Glc (M00549)
UDP-GlcNAc biosynthesis, prokaryotes, Fru-6P => UDP-GlcNAc (M00909)
UDP-MurNAc biosynthesis, Fru-6P => UDP-MurNAc (M00995)
UDP-GlcA/GalA biosynthesis, UDP-Glc => UDP-GlcA => UDP-GalA (M00999)
UDP-Galf biosynthesis, UDP-Glc => UDP-Galf (M01004)
GDP-Man biosynthesis, Fru-6P => GDP-Man (M01000)
